Model Exported from COBRA Toolbox (emilpaulitz/PCM): Lightreactions (part 6 of 9)
Organism: an organism or community that the file does not name
502 reactions and 93 genes.

reaction | equation | compartment | EC | gene rule | PMID
photosystem II | 2 H2O, water [chloroplast] + 4 H+, proton [chloroplast] + 4 Photon [chloroplast] + 2 Plastoquinone-9 [chloroplast] => O2, oxygen [chloroplast] + 4 H+, proton [thylakoidLumen] + 2 Plastoquinol-9 [chloroplast] | several | 1.10.3.9 | ATTul_0_CG10090 and ATTul_0_CG10260 and ATTul_0_CG10660 and ATTul_0_CG10670 and ATTul_0_CG10850 and ATTul_0_1G15560 and ATTul_0_1G42870 and ATTul_0_1G60580 and ATTul_0_1G71310 and ATTul_0_2G14110 and ATTul_0_2G29660 and ATTul_0_3G30210 and ATTul_0_3G45920 and ATTul_0_4G28750 and AtCg00070 and AtCg00080 and AtCg00220 and AtCg00300 and AtCg00550 and AtCg00560 and AtCg00570 and AtCg00580 and AtCg00690 and AtCg00700 | -
photosystem II | 2 H2O, water [chloroplast] + 4 H+, proton [chloroplast] + 4 Photon [chloroplast] + 2 Plastoquinone-9 [chloroplast] => O2, oxygen [chloroplast] + 4 H+, proton [thylakoidLumen] + 2 Plastoquinol-9 [chloroplast] | several | 1.10.3.9 | ATTul_0_CG10090 and ATTul_0_CG10360 and ATTul_0_CG10590 and ATTul_0_CG10600 and ATTul_0_CG10850 and ATTul_0_1G15560 and ATTul_0_1G42870 and ATTul_0_1G60580 and ATTul_0_1G71310 and ATTul_0_2G14110 and ATTul_0_2G29660 and ATTul_0_3G30210 and ATTul_0_3G45920 and ATTul_0_4G28750 and AtCg00070 and AtCg00080 and AtCg00220 and AtCg00300 and AtCg00550 and AtCg00560 and AtCg00570 and AtCg00580 and AtCg00690 and AtCg00700 | -
photosystem II | 2 H2O, water [chloroplast] + 4 H+, proton [chloroplast] + 4 Photon [chloroplast] + 2 Plastoquinone-9 [chloroplast] => O2, oxygen [chloroplast] + 4 H+, proton [thylakoidLumen] + 2 Plastoquinol-9 [chloroplast] | several | 1.10.3.9 | ATTul_0_CG10090 and ATTul_0_CG10360 and ATTul_0_CG10500 and ATTul_0_CG10670 and ATTul_0_CG10850 and ATTul_0_1G15560 and ATTul_0_1G42870 and ATTul_0_1G60580 and ATTul_0_1G71310 and ATTul_0_2G14110 and ATTul_0_2G29660 and ATTul_0_3G30210 and ATTul_0_3G45920 and ATTul_0_4G28750 and AtCg00070 and AtCg00080 and AtCg00220 and AtCg00300 and AtCg00550 and AtCg00560 and AtCg00570 and AtCg00580 and AtCg00690 and AtCg00700 | -
photosystem II | 2 H2O, water [chloroplast] + 4 H+, proton [chloroplast] + 4 Photon [chloroplast] + 2 Plastoquinone-9 [chloroplast] => O2, oxygen [chloroplast] + 4 H+, proton [thylakoidLumen] + 2 Plastoquinol-9 [chloroplast] | several | 1.10.3.9 | ATTul_0_CG10090 and ATTul_0_CG10260 and ATTul_0_CG10600 and ATTul_0_CG10660 and ATTul_0_CG10850 and ATTul_0_1G15560 and ATTul_0_1G42870 and ATTul_0_1G60580 and ATTul_0_1G71310 and ATTul_0_2G14110 and ATTul_0_2G29660 and ATTul_0_3G30210 and ATTul_0_3G45920 and ATTul_0_4G28750 and AtCg00070 and AtCg00080 and AtCg00220 and AtCg00300 and AtCg00550 and AtCg00560 and AtCg00570 and AtCg00580 and AtCg00690 and AtCg00700 | -
photosystem II | 2 H2O, water [chloroplast] + 4 H+, proton [chloroplast] + 4 Photon [chloroplast] + 2 Plastoquinone-9 [chloroplast] => O2, oxygen [chloroplast] + 4 H+, proton [thylakoidLumen] + 2 Plastoquinol-9 [chloroplast] | several | 1.10.3.9 | ATTul_0_CG10090 and ATTul_0_CG10260 and ATTul_0_CG10590 and ATTul_0_CG10670 and ATTul_0_CG10850 and ATTul_0_1G15560 and ATTul_0_1G42870 and ATTul_0_1G60580 and ATTul_0_1G71310 and ATTul_0_2G14110 and ATTul_0_2G29660 and ATTul_0_3G30210 and ATTul_0_3G45920 and ATTul_0_4G28750 and AtCg00070 and AtCg00080 and AtCg00220 and AtCg00300 and AtCg00550 and AtCg00560 and AtCg00570 and AtCg00580 and AtCg00690 and AtCg00700 | -
photosystem II | 2 H2O, water [chloroplast] + 4 H+, proton [chloroplast] + 4 Photon [chloroplast] + 2 Plastoquinone-9 [chloroplast] => O2, oxygen [chloroplast] + 4 H+, proton [thylakoidLumen] + 2 Plastoquinol-9 [chloroplast] | several | 1.10.3.9 | ATTul_0_CG10090 and ATTul_0_CG10180 and ATTul_0_CG10660 and ATTul_0_CG10670 and ATTul_0_CG10850 and ATTul_0_1G15560 and ATTul_0_1G42870 and ATTul_0_1G60580 and ATTul_0_1G71310 and ATTul_0_2G14110 and ATTul_0_2G29660 and ATTul_0_3G30210 and ATTul_0_3G45920 and ATTul_0_4G28750 and AtCg00070 and AtCg00080 and AtCg00220 and AtCg00300 and AtCg00550 and AtCg00560 and AtCg00570 and AtCg00580 and AtCg00690 and AtCg00700 | -
photosystem II | 2 H2O, water [chloroplast] + 4 H+, proton [chloroplast] + 4 Photon [chloroplast] + 2 Plastoquinone-9 [chloroplast] => O2, oxygen [chloroplast] + 4 H+, proton [thylakoidLumen] + 2 Plastoquinol-9 [chloroplast] | several | 1.10.3.9 | ATTul_0_CG10090 and ATTul_0_CG10360 and ATTul_0_CG10500 and ATTul_0_CG10600 and ATTul_0_CG10850 and ATTul_0_1G15560 and ATTul_0_1G42870 and ATTul_0_1G60580 and ATTul_0_1G71310 and ATTul_0_2G14110 and ATTul_0_2G29660 and ATTul_0_3G30210 and ATTul_0_3G45920 and ATTul_0_4G28750 and AtCg00070 and AtCg00080 and AtCg00220 and AtCg00300 and AtCg00550 and AtCg00560 and AtCg00570 and AtCg00580 and AtCg00690 and AtCg00700 | -
photosystem II | 2 H2O, water [chloroplast] + 4 H+, proton [chloroplast] + 4 Photon [chloroplast] + 2 Plastoquinone-9 [chloroplast] => O2, oxygen [chloroplast] + 4 H+, proton [thylakoidLumen] + 2 Plastoquinol-9 [chloroplast] | several | 1.10.3.9 | ATTul_0_CG10090 and ATTul_0_CG10260 and ATTul_0_CG10590 and ATTul_0_CG10600 and ATTul_0_CG10850 and ATTul_0_1G15560 and ATTul_0_1G42870 and ATTul_0_1G60580 and ATTul_0_1G71310 and ATTul_0_2G14110 and ATTul_0_2G29660 and ATTul_0_3G30210 and ATTul_0_3G45920 and ATTul_0_4G28750 and AtCg00070 and AtCg00080 and AtCg00220 and AtCg00300 and AtCg00550 and AtCg00560 and AtCg00570 and AtCg00580 and AtCg00690 and AtCg00700 | -
photosystem II | 2 H2O, water [chloroplast] + 4 H+, proton [chloroplast] + 4 Photon [chloroplast] + 2 Plastoquinone-9 [chloroplast] => O2, oxygen [chloroplast] + 4 H+, proton [thylakoidLumen] + 2 Plastoquinol-9 [chloroplast] | several | 1.10.3.9 | ATTul_0_CG10090 and ATTul_0_CG10180 and ATTul_0_CG10600 and ATTul_0_CG10660 and ATTul_0_CG10850 and ATTul_0_1G15560 and ATTul_0_1G42870 and ATTul_0_1G60580 and ATTul_0_1G71310 and ATTul_0_2G14110 and ATTul_0_2G29660 and ATTul_0_3G30210 and ATTul_0_3G45920 and ATTul_0_4G28750 and AtCg00070 and AtCg00080 and AtCg00220 and AtCg00300 and AtCg00550 and AtCg00560 and AtCg00570 and AtCg00580 and AtCg00690 and AtCg00700 | -
photosystem II | 2 H2O, water [chloroplast] + 4 H+, proton [chloroplast] + 4 Photon [chloroplast] + 2 Plastoquinone-9 [chloroplast] => O2, oxygen [chloroplast] + 4 H+, proton [thylakoidLumen] + 2 Plastoquinol-9 [chloroplast] | several | 1.10.3.9 | ATTul_0_CG10090 and ATTul_0_CG10260 and ATTul_0_CG10660 and ATTul_0_CG10670 and ATTul_0_CG10850 and ATTul_0_1G42870 and ATTul_0_1G60580 and ATTul_0_1G71310 and ATTul_0_2G14110 and ATTul_0_2G29660 and ATTul_0_2G29840 and ATTul_0_3G30210 and ATTul_0_4G28750 and ATTul_0_5G64820 and AtCg00070 and AtCg00080 and AtCg00220 and AtCg00300 and AtCg00550 and AtCg00560 and AtCg00570 and AtCg00580 and AtCg00690 and AtCg00700 | -
photosystem II | 2 H2O, water [chloroplast] + 4 H+, proton [chloroplast] + 4 Photon [chloroplast] + 2 Plastoquinone-9 [chloroplast] => O2, oxygen [chloroplast] + 4 H+, proton [thylakoidLumen] + 2 Plastoquinol-9 [chloroplast] | several | 1.10.3.9 | ATTul_0_CG10040 and ATTul_0_CG10090 and ATTul_0_CG10260 and ATTul_0_CG10600 and ATTul_0_CG10660 and ATTul_0_1G42870 and ATTul_0_1G60580 and ATTul_0_1G71310 and ATTul_0_2G14110 and ATTul_0_2G29660 and ATTul_0_2G29840 and ATTul_0_3G30210 and ATTul_0_4G28750 and ATTul_0_5G64820 and AtCg00070 and AtCg00080 and AtCg00220 and AtCg00300 and AtCg00550 and AtCg00560 and AtCg00570 and AtCg00580 and AtCg00690 and AtCg00700 | -
photosystem II | 2 H2O, water [chloroplast] + 4 H+, proton [chloroplast] + 4 Photon [chloroplast] + 2 Plastoquinone-9 [chloroplast] => O2, oxygen [chloroplast] + 4 H+, proton [thylakoidLumen] + 2 Plastoquinol-9 [chloroplast] | several | 1.10.3.9 | ATTul_0_CG10090 and ATTul_0_CG10180 and ATTul_0_CG10590 and ATTul_0_CG10670 and ATTul_0_CG10850 and ATTul_0_1G15560 and ATTul_0_1G42870 and ATTul_0_1G60580 and ATTul_0_1G71310 and ATTul_0_2G14110 and ATTul_0_2G29660 and ATTul_0_3G30210 and ATTul_0_3G45920 and ATTul_0_4G28750 and AtCg00070 and AtCg00080 and AtCg00220 and AtCg00300 and AtCg00550 and AtCg00560 and AtCg00570 and AtCg00580 and AtCg00690 and AtCg00700 | -
photosystem II | 2 H2O, water [chloroplast] + 4 H+, proton [chloroplast] + 4 Photon [chloroplast] + 2 Plastoquinone-9 [chloroplast] => O2, oxygen [chloroplast] + 4 H+, proton [thylakoidLumen] + 2 Plastoquinol-9 [chloroplast] | several | 1.10.3.9 | ATTul_0_CG10090 and ATTul_0_CG10260 and ATTul_0_CG10500 and ATTul_0_CG10670 and ATTul_0_CG10850 and ATTul_0_1G15560 and ATTul_0_1G42870 and ATTul_0_1G60580 and ATTul_0_1G71310 and ATTul_0_2G14110 and ATTul_0_2G29660 and ATTul_0_3G30210 and ATTul_0_3G45920 and ATTul_0_4G28750 and AtCg00070 and AtCg00080 and AtCg00220 and AtCg00300 and AtCg00550 and AtCg00560 and AtCg00570 and AtCg00580 and AtCg00690 and AtCg00700 | -
photosystem II | 2 H2O, water [chloroplast] + 4 H+, proton [chloroplast] + 4 Photon [chloroplast] + 2 Plastoquinone-9 [chloroplast] => O2, oxygen [chloroplast] + 4 H+, proton [thylakoidLumen] + 2 Plastoquinol-9 [chloroplast] | several | 1.10.3.9 | ATTul_0_CG10090 and ATTul_0_CG10100 and ATTul_0_CG10660 and ATTul_0_CG10670 and ATTul_0_CG10850 and ATTul_0_1G15560 and ATTul_0_1G42870 and ATTul_0_1G60580 and ATTul_0_1G71310 and ATTul_0_2G14110 and ATTul_0_2G29660 and ATTul_0_3G30210 and ATTul_0_3G45920 and ATTul_0_4G28750 and AtCg00070 and AtCg00080 and AtCg00220 and AtCg00300 and AtCg00550 and AtCg00560 and AtCg00570 and AtCg00580 and AtCg00690 and AtCg00700 | -
photosystem II | 2 H2O, water [chloroplast] + 4 H+, proton [chloroplast] + 4 Photon [chloroplast] + 2 Plastoquinone-9 [chloroplast] => O2, oxygen [chloroplast] + 4 H+, proton [thylakoidLumen] + 2 Plastoquinol-9 [chloroplast] | several | 1.10.3.9 | ATTul_0_CG10090 and ATTul_0_CG10180 and ATTul_0_CG10590 and ATTul_0_CG10600 and ATTul_0_CG10850 and ATTul_0_1G15560 and ATTul_0_1G42870 and ATTul_0_1G60580 and ATTul_0_1G71310 and ATTul_0_2G14110 and ATTul_0_2G29660 and ATTul_0_3G30210 and ATTul_0_3G45920 and ATTul_0_4G28750 and AtCg00070 and AtCg00080 and AtCg00220 and AtCg00300 and AtCg00550 and AtCg00560 and AtCg00570 and AtCg00580 and AtCg00690 and AtCg00700 | -
photosystem II | 2 H2O, water [chloroplast] + 4 H+, proton [chloroplast] + 4 Photon [chloroplast] + 2 Plastoquinone-9 [chloroplast] => O2, oxygen [chloroplast] + 4 H+, proton [thylakoidLumen] + 2 Plastoquinol-9 [chloroplast] | several | 1.10.3.9 | ATTul_0_CG10090 and ATTul_0_CG10260 and ATTul_0_CG10500 and ATTul_0_CG10600 and ATTul_0_CG10850 and ATTul_0_1G15560 and ATTul_0_1G42870 and ATTul_0_1G60580 and ATTul_0_1G71310 and ATTul_0_2G14110 and ATTul_0_2G29660 and ATTul_0_3G30210 and ATTul_0_3G45920 and ATTul_0_4G28750 and AtCg00070 and AtCg00080 and AtCg00220 and AtCg00300 and AtCg00550 and AtCg00560 and AtCg00570 and AtCg00580 and AtCg00690 and AtCg00700 | -
photosystem II | 2 H2O, water [chloroplast] + 4 H+, proton [chloroplast] + 4 Photon [chloroplast] + 2 Plastoquinone-9 [chloroplast] => O2, oxygen [chloroplast] + 4 H+, proton [thylakoidLumen] + 2 Plastoquinol-9 [chloroplast] | several | 1.10.3.9 | ATTul_0_CG10090 and ATTul_0_CG10100 and ATTul_0_CG10600 and ATTul_0_CG10660 and ATTul_0_CG10850 and ATTul_0_1G15560 and ATTul_0_1G42870 and ATTul_0_1G60580 and ATTul_0_1G71310 and ATTul_0_2G14110 and ATTul_0_2G29660 and ATTul_0_3G30210 and ATTul_0_3G45920 and ATTul_0_4G28750 and AtCg00070 and AtCg00080 and AtCg00220 and AtCg00300 and AtCg00550 and AtCg00560 and AtCg00570 and AtCg00580 and AtCg00690 and AtCg00700 | -
photosystem II | 2 H2O, water [chloroplast] + 4 H+, proton [chloroplast] + 4 Photon [chloroplast] + 2 Plastoquinone-9 [chloroplast] => O2, oxygen [chloroplast] + 4 H+, proton [thylakoidLumen] + 2 Plastoquinol-9 [chloroplast] | several | 1.10.3.9 | ATTul_0_CG10090 and ATTul_0_CG10100 and ATTul_0_CG10590 and ATTul_0_CG10670 and ATTul_0_CG10850 and ATTul_0_1G15560 and ATTul_0_1G42870 and ATTul_0_1G60580 and ATTul_0_1G71310 and ATTul_0_2G14110 and ATTul_0_2G29660 and ATTul_0_3G30210 and ATTul_0_3G45920 and ATTul_0_4G28750 and AtCg00070 and AtCg00080 and AtCg00220 and AtCg00300 and AtCg00550 and AtCg00560 and AtCg00570 and AtCg00580 and AtCg00690 and AtCg00700 | -
photosystem II | 2 H2O, water [chloroplast] + 4 H+, proton [chloroplast] + 4 Photon [chloroplast] + 2 Plastoquinone-9 [chloroplast] => O2, oxygen [chloroplast] + 4 H+, proton [thylakoidLumen] + 2 Plastoquinol-9 [chloroplast] | several | 1.10.3.9 | ATTul_0_CG10090 and ATTul_0_CG10180 and ATTul_0_CG10500 and ATTul_0_CG10670 and ATTul_0_CG10850 and ATTul_0_1G15560 and ATTul_0_1G42870 and ATTul_0_1G60580 and ATTul_0_1G71310 and ATTul_0_2G14110 and ATTul_0_2G29660 and ATTul_0_3G30210 and ATTul_0_3G45920 and ATTul_0_4G28750 and AtCg00070 and AtCg00080 and AtCg00220 and AtCg00300 and AtCg00550 and AtCg00560 and AtCg00570 and AtCg00580 and AtCg00690 and AtCg00700 | -
photosystem II | 2 H2O, water [chloroplast] + 4 H+, proton [chloroplast] + 4 Photon [chloroplast] + 2 Plastoquinone-9 [chloroplast] => O2, oxygen [chloroplast] + 4 H+, proton [thylakoidLumen] + 2 Plastoquinol-9 [chloroplast] | several | 1.10.3.9 | ATTul_0_CG10090 and ATTul_0_CG10100 and ATTul_0_CG10590 and ATTul_0_CG10600 and ATTul_0_CG10850 and ATTul_0_1G15560 and ATTul_0_1G42870 and ATTul_0_1G60580 and ATTul_0_1G71310 and ATTul_0_2G14110 and ATTul_0_2G29660 and ATTul_0_3G30210 and ATTul_0_3G45920 and ATTul_0_4G28750 and AtCg00070 and AtCg00080 and AtCg00220 and AtCg00300 and AtCg00550 and AtCg00560 and AtCg00570 and AtCg00580 and AtCg00690 and AtCg00700 | -
photosystem II | 2 H2O, water [chloroplast] + 4 H+, proton [chloroplast] + 4 Photon [chloroplast] + 2 Plastoquinone-9 [chloroplast] => O2, oxygen [chloroplast] + 4 H+, proton [thylakoidLumen] + 2 Plastoquinol-9 [chloroplast] | several | 1.10.3.9 | ATTul_0_CG10090 and ATTul_0_CG10180 and ATTul_0_CG10500 and ATTul_0_CG10600 and ATTul_0_CG10850 and ATTul_0_1G15560 and ATTul_0_1G42870 and ATTul_0_1G60580 and ATTul_0_1G71310 and ATTul_0_2G14110 and ATTul_0_2G29660 and ATTul_0_3G30210 and ATTul_0_3G45920 and ATTul_0_4G28750 and AtCg00070 and AtCg00080 and AtCg00220 and AtCg00300 and AtCg00550 and AtCg00560 and AtCg00570 and AtCg00580 and AtCg00690 and AtCg00700 | -
photosystem II | 2 H2O, water [chloroplast] + 4 H+, proton [chloroplast] + 4 Photon [chloroplast] + 2 Plastoquinone-9 [chloroplast] => O2, oxygen [chloroplast] + 4 H+, proton [thylakoidLumen] + 2 Plastoquinol-9 [chloroplast] | several | 1.10.3.9 | ATTul_0_CG10040 and ATTul_0_CG10090 and ATTul_0_CG10260 and ATTul_0_CG10590 and ATTul_0_CG10670 and ATTul_0_1G42870 and ATTul_0_1G60580 and ATTul_0_1G71310 and ATTul_0_2G14110 and ATTul_0_2G29660 and ATTul_0_2G29840 and ATTul_0_3G30210 and ATTul_0_4G28750 and ATTul_0_5G64820 and AtCg00070 and AtCg00080 and AtCg00220 and AtCg00300 and AtCg00550 and AtCg00560 and AtCg00570 and AtCg00580 and AtCg00690 and AtCg00700 | -
photosystem II | 2 H2O, water [chloroplast] + 4 H+, proton [chloroplast] + 4 Photon [chloroplast] + 2 Plastoquinone-9 [chloroplast] => O2, oxygen [chloroplast] + 4 H+, proton [thylakoidLumen] + 2 Plastoquinol-9 [chloroplast] | several | 1.10.3.9 | ATTul_0_CG10090 and ATTul_0_CG10100 and ATTul_0_CG10500 and ATTul_0_CG10670 and ATTul_0_CG10850 and ATTul_0_1G15560 and ATTul_0_1G42870 and ATTul_0_1G60580 and ATTul_0_1G71310 and ATTul_0_2G14110 and ATTul_0_2G29660 and ATTul_0_3G30210 and ATTul_0_3G45920 and ATTul_0_4G28750 and AtCg00070 and AtCg00080 and AtCg00220 and AtCg00300 and AtCg00550 and AtCg00560 and AtCg00570 and AtCg00580 and AtCg00690 and AtCg00700 | -
photosystem II | 2 H2O, water [chloroplast] + 4 H+, proton [chloroplast] + 4 Photon [chloroplast] + 2 Plastoquinone-9 [chloroplast] => O2, oxygen [chloroplast] + 4 H+, proton [thylakoidLumen] + 2 Plastoquinol-9 [chloroplast] | several | 1.10.3.9 | ATTul_0_CG10090 and ATTul_0_CG10100 and ATTul_0_CG10500 and ATTul_0_CG10600 and ATTul_0_CG10850 and ATTul_0_1G15560 and ATTul_0_1G42870 and ATTul_0_1G60580 and ATTul_0_1G71310 and ATTul_0_2G14110 and ATTul_0_2G29660 and ATTul_0_3G30210 and ATTul_0_3G45920 and ATTul_0_4G28750 and AtCg00070 and AtCg00080 and AtCg00220 and AtCg00300 and AtCg00550 and AtCg00560 and AtCg00570 and AtCg00580 and AtCg00690 and AtCg00700 | -
photosystem II | 2 H2O, water [chloroplast] + 4 H+, proton [chloroplast] + 4 Photon [chloroplast] + 2 Plastoquinone-9 [chloroplast] => O2, oxygen [chloroplast] + 4 H+, proton [thylakoidLumen] + 2 Plastoquinol-9 [chloroplast] | several | 1.10.3.9 | ATTul_0_CG10040 and ATTul_0_CG10090 and ATTul_0_CG10360 and ATTul_0_CG10660 and ATTul_0_CG10670 and ATTul_0_1G15560 and ATTul_0_1G42870 and ATTul_0_1G60580 and ATTul_0_1G71310 and ATTul_0_2G14110 and ATTul_0_2G29660 and ATTul_0_3G30210 and ATTul_0_3G45920 and ATTul_0_4G28750 and AtCg00070 and AtCg00080 and AtCg00220 and AtCg00300 and AtCg00550 and AtCg00560 and AtCg00570 and AtCg00580 and AtCg00690 and AtCg00700 | -
photosystem II | 2 H2O, water [chloroplast] + 4 H+, proton [chloroplast] + 4 Photon [chloroplast] + 2 Plastoquinone-9 [chloroplast] => O2, oxygen [chloroplast] + 4 H+, proton [thylakoidLumen] + 2 Plastoquinol-9 [chloroplast] | several | 1.10.3.9 | ATTul_0_CG10040 and ATTul_0_CG10090 and ATTul_0_CG10360 and ATTul_0_CG10600 and ATTul_0_CG10660 and ATTul_0_1G15560 and ATTul_0_1G42870 and ATTul_0_1G60580 and ATTul_0_1G71310 and ATTul_0_2G14110 and ATTul_0_2G29660 and ATTul_0_3G30210 and ATTul_0_3G45920 and ATTul_0_4G28750 and AtCg00070 and AtCg00080 and AtCg00220 and AtCg00300 and AtCg00550 and AtCg00560 and AtCg00570 and AtCg00580 and AtCg00690 and AtCg00700 | -
photosystem II | 2 H2O, water [chloroplast] + 4 H+, proton [chloroplast] + 4 Photon [chloroplast] + 2 Plastoquinone-9 [chloroplast] => O2, oxygen [chloroplast] + 4 H+, proton [thylakoidLumen] + 2 Plastoquinol-9 [chloroplast] | several | 1.10.3.9 | ATTul_0_CG10040 and ATTul_0_CG10090 and ATTul_0_CG10360 and ATTul_0_CG10590 and ATTul_0_CG10670 and ATTul_0_1G15560 and ATTul_0_1G42870 and ATTul_0_1G60580 and ATTul_0_1G71310 and ATTul_0_2G14110 and ATTul_0_2G29660 and ATTul_0_3G30210 and ATTul_0_3G45920 and ATTul_0_4G28750 and AtCg00070 and AtCg00080 and AtCg00220 and AtCg00300 and AtCg00550 and AtCg00560 and AtCg00570 and AtCg00580 and AtCg00690 and AtCg00700 | -
photosystem II | 2 H2O, water [chloroplast] + 4 H+, proton [chloroplast] + 4 Photon [chloroplast] + 2 Plastoquinone-9 [chloroplast] => O2, oxygen [chloroplast] + 4 H+, proton [thylakoidLumen] + 2 Plastoquinol-9 [chloroplast] | several | 1.10.3.9 | ATTul_0_CG10040 and ATTul_0_CG10090 and ATTul_0_CG10260 and ATTul_0_CG10660 and ATTul_0_CG10670 and ATTul_0_1G15560 and ATTul_0_1G42870 and ATTul_0_1G60580 and ATTul_0_1G71310 and ATTul_0_2G14110 and ATTul_0_2G29660 and ATTul_0_3G30210 and ATTul_0_3G45920 and ATTul_0_4G28750 and AtCg00070 and AtCg00080 and AtCg00220 and AtCg00300 and AtCg00550 and AtCg00560 and AtCg00570 and AtCg00580 and AtCg00690 and AtCg00700 | -
photosystem II | 2 H2O, water [chloroplast] + 4 H+, proton [chloroplast] + 4 Photon [chloroplast] + 2 Plastoquinone-9 [chloroplast] => O2, oxygen [chloroplast] + 4 H+, proton [thylakoidLumen] + 2 Plastoquinol-9 [chloroplast] | several | 1.10.3.9 | ATTul_0_CG10040 and ATTul_0_CG10090 and ATTul_0_CG10360 and ATTul_0_CG10590 and ATTul_0_CG10600 and ATTul_0_1G15560 and ATTul_0_1G42870 and ATTul_0_1G60580 and ATTul_0_1G71310 and ATTul_0_2G14110 and ATTul_0_2G29660 and ATTul_0_3G30210 and ATTul_0_3G45920 and ATTul_0_4G28750 and AtCg00070 and AtCg00080 and AtCg00220 and AtCg00300 and AtCg00550 and AtCg00560 and AtCg00570 and AtCg00580 and AtCg00690 and AtCg00700 | -
photosystem II | 2 H2O, water [chloroplast] + 4 H+, proton [chloroplast] + 4 Photon [chloroplast] + 2 Plastoquinone-9 [chloroplast] => O2, oxygen [chloroplast] + 4 H+, proton [thylakoidLumen] + 2 Plastoquinol-9 [chloroplast] | several | 1.10.3.9 | ATTul_0_CG10040 and ATTul_0_CG10090 and ATTul_0_CG10360 and ATTul_0_CG10500 and ATTul_0_CG10670 and ATTul_0_1G15560 and ATTul_0_1G42870 and ATTul_0_1G60580 and ATTul_0_1G71310 and ATTul_0_2G14110 and ATTul_0_2G29660 and ATTul_0_3G30210 and ATTul_0_3G45920 and ATTul_0_4G28750 and AtCg00070 and AtCg00080 and AtCg00220 and AtCg00300 and AtCg00550 and AtCg00560 and AtCg00570 and AtCg00580 and AtCg00690 and AtCg00700 | -
photosystem II | 2 H2O, water [chloroplast] + 4 H+, proton [chloroplast] + 4 Photon [chloroplast] + 2 Plastoquinone-9 [chloroplast] => O2, oxygen [chloroplast] + 4 H+, proton [thylakoidLumen] + 2 Plastoquinol-9 [chloroplast] | several | 1.10.3.9 | ATTul_0_CG10040 and ATTul_0_CG10090 and ATTul_0_CG10260 and ATTul_0_CG10600 and ATTul_0_CG10660 and ATTul_0_1G15560 and ATTul_0_1G42870 and ATTul_0_1G60580 and ATTul_0_1G71310 and ATTul_0_2G14110 and ATTul_0_2G29660 and ATTul_0_3G30210 and ATTul_0_3G45920 and ATTul_0_4G28750 and AtCg00070 and AtCg00080 and AtCg00220 and AtCg00300 and AtCg00550 and AtCg00560 and AtCg00570 and AtCg00580 and AtCg00690 and AtCg00700 | -
photosystem II | 2 H2O, water [chloroplast] + 4 H+, proton [chloroplast] + 4 Photon [chloroplast] + 2 Plastoquinone-9 [chloroplast] => O2, oxygen [chloroplast] + 4 H+, proton [thylakoidLumen] + 2 Plastoquinol-9 [chloroplast] | several | 1.10.3.9 | ATTul_0_CG10040 and ATTul_0_CG10090 and ATTul_0_CG10260 and ATTul_0_CG10590 and ATTul_0_CG10670 and ATTul_0_1G15560 and ATTul_0_1G42870 and ATTul_0_1G60580 and ATTul_0_1G71310 and ATTul_0_2G14110 and ATTul_0_2G29660 and ATTul_0_3G30210 and ATTul_0_3G45920 and ATTul_0_4G28750 and AtCg00070 and AtCg00080 and AtCg00220 and AtCg00300 and AtCg00550 and AtCg00560 and AtCg00570 and AtCg00580 and AtCg00690 and AtCg00700 | -
photosystem II | 2 H2O, water [chloroplast] + 4 H+, proton [chloroplast] + 4 Photon [chloroplast] + 2 Plastoquinone-9 [chloroplast] => O2, oxygen [chloroplast] + 4 H+, proton [thylakoidLumen] + 2 Plastoquinol-9 [chloroplast] | several | 1.10.3.9 | ATTul_0_CG10040 and ATTul_0_CG10090 and ATTul_0_CG10180 and ATTul_0_CG10660 and ATTul_0_CG10670 and ATTul_0_1G42870 and ATTul_0_1G60580 and ATTul_0_1G71310 and ATTul_0_2G14110 and ATTul_0_2G29660 and ATTul_0_2G29840 and ATTul_0_3G30210 and ATTul_0_4G28750 and ATTul_0_5G64820 and AtCg00070 and AtCg00080 and AtCg00220 and AtCg00300 and AtCg00550 and AtCg00560 and AtCg00570 and AtCg00580 and AtCg00690 and AtCg00700 | -
photosystem II | 2 H2O, water [chloroplast] + 4 H+, proton [chloroplast] + 4 Photon [chloroplast] + 2 Plastoquinone-9 [chloroplast] => O2, oxygen [chloroplast] + 4 H+, proton [thylakoidLumen] + 2 Plastoquinol-9 [chloroplast] | several | 1.10.3.9 | ATTul_0_CG10040 and ATTul_0_CG10090 and ATTul_0_CG10180 and ATTul_0_CG10660 and ATTul_0_CG10670 and ATTul_0_1G15560 and ATTul_0_1G42870 and ATTul_0_1G60580 and ATTul_0_1G71310 and ATTul_0_2G14110 and ATTul_0_2G29660 and ATTul_0_3G30210 and ATTul_0_3G45920 and ATTul_0_4G28750 and AtCg00070 and AtCg00080 and AtCg00220 and AtCg00300 and AtCg00550 and AtCg00560 and AtCg00570 and AtCg00580 and AtCg00690 and AtCg00700 | -
photosystem II | 2 H2O, water [chloroplast] + 4 H+, proton [chloroplast] + 4 Photon [chloroplast] + 2 Plastoquinone-9 [chloroplast] => O2, oxygen [chloroplast] + 4 H+, proton [thylakoidLumen] + 2 Plastoquinol-9 [chloroplast] | several | 1.10.3.9 | ATTul_0_CG10040 and ATTul_0_CG10090 and ATTul_0_CG10360 and ATTul_0_CG10500 and ATTul_0_CG10600 and ATTul_0_1G15560 and ATTul_0_1G42870 and ATTul_0_1G60580 and ATTul_0_1G71310 and ATTul_0_2G14110 and ATTul_0_2G29660 and ATTul_0_3G30210 and ATTul_0_3G45920 and ATTul_0_4G28750 and AtCg00070 and AtCg00080 and AtCg00220 and AtCg00300 and AtCg00550 and AtCg00560 and AtCg00570 and AtCg00580 and AtCg00690 and AtCg00700 | -
photosystem II | 2 H2O, water [chloroplast] + 4 H+, proton [chloroplast] + 4 Photon [chloroplast] + 2 Plastoquinone-9 [chloroplast] => O2, oxygen [chloroplast] + 4 H+, proton [thylakoidLumen] + 2 Plastoquinol-9 [chloroplast] | several | 1.10.3.9 | ATTul_0_CG10040 and ATTul_0_CG10090 and ATTul_0_CG10260 and ATTul_0_CG10590 and ATTul_0_CG10600 and ATTul_0_1G15560 and ATTul_0_1G42870 and ATTul_0_1G60580 and ATTul_0_1G71310 and ATTul_0_2G14110 and ATTul_0_2G29660 and ATTul_0_3G30210 and ATTul_0_3G45920 and ATTul_0_4G28750 and AtCg00070 and AtCg00080 and AtCg00220 and AtCg00300 and AtCg00550 and AtCg00560 and AtCg00570 and AtCg00580 and AtCg00690 and AtCg00700 | -
photosystem II | 2 H2O, water [chloroplast] + 4 H+, proton [chloroplast] + 4 Photon [chloroplast] + 2 Plastoquinone-9 [chloroplast] => O2, oxygen [chloroplast] + 4 H+, proton [thylakoidLumen] + 2 Plastoquinol-9 [chloroplast] | several | 1.10.3.9 | ATTul_0_CG10040 and ATTul_0_CG10090 and ATTul_0_CG10180 and ATTul_0_CG10600 and ATTul_0_CG10660 and ATTul_0_1G15560 and ATTul_0_1G42870 and ATTul_0_1G60580 and ATTul_0_1G71310 and ATTul_0_2G14110 and ATTul_0_2G29660 and ATTul_0_3G30210 and ATTul_0_3G45920 and ATTul_0_4G28750 and AtCg00070 and AtCg00080 and AtCg00220 and AtCg00300 and AtCg00550 and AtCg00560 and AtCg00570 and AtCg00580 and AtCg00690 and AtCg00700 | -
photosystem II | 2 H2O, water [chloroplast] + 4 H+, proton [chloroplast] + 4 Photon [chloroplast] + 2 Plastoquinone-9 [chloroplast] => O2, oxygen [chloroplast] + 4 H+, proton [thylakoidLumen] + 2 Plastoquinol-9 [chloroplast] | several | 1.10.3.9 | ATTul_0_CG10040 and ATTul_0_CG10090 and ATTul_0_CG10180 and ATTul_0_CG10590 and ATTul_0_CG10670 and ATTul_0_1G15560 and ATTul_0_1G42870 and ATTul_0_1G60580 and ATTul_0_1G71310 and ATTul_0_2G14110 and ATTul_0_2G29660 and ATTul_0_3G30210 and ATTul_0_3G45920 and ATTul_0_4G28750 and AtCg00070 and AtCg00080 and AtCg00220 and AtCg00300 and AtCg00550 and AtCg00560 and AtCg00570 and AtCg00580 and AtCg00690 and AtCg00700 | -
photosystem II | 2 H2O, water [chloroplast] + 4 H+, proton [chloroplast] + 4 Photon [chloroplast] + 2 Plastoquinone-9 [chloroplast] => O2, oxygen [chloroplast] + 4 H+, proton [thylakoidLumen] + 2 Plastoquinol-9 [chloroplast] | several | 1.10.3.9 | ATTul_0_CG10040 and ATTul_0_CG10090 and ATTul_0_CG10260 and ATTul_0_CG10500 and ATTul_0_CG10670 and ATTul_0_1G15560 and ATTul_0_1G42870 and ATTul_0_1G60580 and ATTul_0_1G71310 and ATTul_0_2G14110 and ATTul_0_2G29660 and ATTul_0_3G30210 and ATTul_0_3G45920 and ATTul_0_4G28750 and AtCg00070 and AtCg00080 and AtCg00220 and AtCg00300 and AtCg00550 and AtCg00560 and AtCg00570 and AtCg00580 and AtCg00690 and AtCg00700 | -
photosystem II | 2 H2O, water [chloroplast] + 4 H+, proton [chloroplast] + 4 Photon [chloroplast] + 2 Plastoquinone-9 [chloroplast] => O2, oxygen [chloroplast] + 4 H+, proton [thylakoidLumen] + 2 Plastoquinol-9 [chloroplast] | several | 1.10.3.9 | ATTul_0_CG10040 and ATTul_0_CG10090 and ATTul_0_CG10100 and ATTul_0_CG10660 and ATTul_0_CG10670 and ATTul_0_1G15560 and ATTul_0_1G42870 and ATTul_0_1G60580 and ATTul_0_1G71310 and ATTul_0_2G14110 and ATTul_0_2G29660 and ATTul_0_3G30210 and ATTul_0_3G45920 and ATTul_0_4G28750 and AtCg00070 and AtCg00080 and AtCg00220 and AtCg00300 and AtCg00550 and AtCg00560 and AtCg00570 and AtCg00580 and AtCg00690 and AtCg00700 | -
photosystem II | 2 H2O, water [chloroplast] + 4 H+, proton [chloroplast] + 4 Photon [chloroplast] + 2 Plastoquinone-9 [chloroplast] => O2, oxygen [chloroplast] + 4 H+, proton [thylakoidLumen] + 2 Plastoquinol-9 [chloroplast] | several | 1.10.3.9 | ATTul_0_CG10040 and ATTul_0_CG10090 and ATTul_0_CG10180 and ATTul_0_CG10590 and ATTul_0_CG10600 and ATTul_0_1G15560 and ATTul_0_1G42870 and ATTul_0_1G60580 and ATTul_0_1G71310 and ATTul_0_2G14110 and ATTul_0_2G29660 and ATTul_0_3G30210 and ATTul_0_3G45920 and ATTul_0_4G28750 and AtCg00070 and AtCg00080 and AtCg00220 and AtCg00300 and AtCg00550 and AtCg00560 and AtCg00570 and AtCg00580 and AtCg00690 and AtCg00700 | -
photosystem II | 2 H2O, water [chloroplast] + 4 H+, proton [chloroplast] + 4 Photon [chloroplast] + 2 Plastoquinone-9 [chloroplast] => O2, oxygen [chloroplast] + 4 H+, proton [thylakoidLumen] + 2 Plastoquinol-9 [chloroplast] | several | 1.10.3.9 | ATTul_0_CG10040 and ATTul_0_CG10090 and ATTul_0_CG10260 and ATTul_0_CG10500 and ATTul_0_CG10600 and ATTul_0_1G15560 and ATTul_0_1G42870 and ATTul_0_1G60580 and ATTul_0_1G71310 and ATTul_0_2G14110 and ATTul_0_2G29660 and ATTul_0_3G30210 and ATTul_0_3G45920 and ATTul_0_4G28750 and AtCg00070 and AtCg00080 and AtCg00220 and AtCg00300 and AtCg00550 and AtCg00560 and AtCg00570 and AtCg00580 and AtCg00690 and AtCg00700 | -
photosystem II | 2 H2O, water [chloroplast] + 4 H+, proton [chloroplast] + 4 Photon [chloroplast] + 2 Plastoquinone-9 [chloroplast] => O2, oxygen [chloroplast] + 4 H+, proton [thylakoidLumen] + 2 Plastoquinol-9 [chloroplast] | several | 1.10.3.9 | ATTul_0_CG10040 and ATTul_0_CG10090 and ATTul_0_CG10100 and ATTul_0_CG10600 and ATTul_0_CG10660 and ATTul_0_1G15560 and ATTul_0_1G42870 and ATTul_0_1G60580 and ATTul_0_1G71310 and ATTul_0_2G14110 and ATTul_0_2G29660 and ATTul_0_3G30210 and ATTul_0_3G45920 and ATTul_0_4G28750 and AtCg00070 and AtCg00080 and AtCg00220 and AtCg00300 and AtCg00550 and AtCg00560 and AtCg00570 and AtCg00580 and AtCg00690 and AtCg00700 | -
photosystem II | 2 H2O, water [chloroplast] + 4 H+, proton [chloroplast] + 4 Photon [chloroplast] + 2 Plastoquinone-9 [chloroplast] => O2, oxygen [chloroplast] + 4 H+, proton [thylakoidLumen] + 2 Plastoquinol-9 [chloroplast] | several | 1.10.3.9 | ATTul_0_CG10040 and ATTul_0_CG10090 and ATTul_0_CG10360 and ATTul_0_CG10500 and ATTul_0_CG10600 and ATTul_0_1G42870 and ATTul_0_1G60580 and ATTul_0_1G71310 and ATTul_0_2G14110 and ATTul_0_2G29660 and ATTul_0_2G29840 and ATTul_0_3G30210 and ATTul_0_4G28750 and ATTul_0_5G64820 and AtCg00070 and AtCg00080 and AtCg00220 and AtCg00300 and AtCg00550 and AtCg00560 and AtCg00570 and AtCg00580 and AtCg00690 and AtCg00700 | -
photosystem II | 2 H2O, water [chloroplast] + 4 H+, proton [chloroplast] + 4 Photon [chloroplast] + 2 Plastoquinone-9 [chloroplast] => O2, oxygen [chloroplast] + 4 H+, proton [thylakoidLumen] + 2 Plastoquinol-9 [chloroplast] | several | 1.10.3.9 | ATTul_0_CG10040 and ATTul_0_CG10090 and ATTul_0_CG10100 and ATTul_0_CG10590 and ATTul_0_CG10670 and ATTul_0_1G15560 and ATTul_0_1G42870 and ATTul_0_1G60580 and ATTul_0_1G71310 and ATTul_0_2G14110 and ATTul_0_2G29660 and ATTul_0_3G30210 and ATTul_0_3G45920 and ATTul_0_4G28750 and AtCg00070 and AtCg00080 and AtCg00220 and AtCg00300 and AtCg00550 and AtCg00560 and AtCg00570 and AtCg00580 and AtCg00690 and AtCg00700 | -
photosystem II | 2 H2O, water [chloroplast] + 4 H+, proton [chloroplast] + 4 Photon [chloroplast] + 2 Plastoquinone-9 [chloroplast] => O2, oxygen [chloroplast] + 4 H+, proton [thylakoidLumen] + 2 Plastoquinol-9 [chloroplast] | several | 1.10.3.9 | ATTul_0_CG10040 and ATTul_0_CG10090 and ATTul_0_CG10180 and ATTul_0_CG10500 and ATTul_0_CG10670 and ATTul_0_1G15560 and ATTul_0_1G42870 and ATTul_0_1G60580 and ATTul_0_1G71310 and ATTul_0_2G14110 and ATTul_0_2G29660 and ATTul_0_3G30210 and ATTul_0_3G45920 and ATTul_0_4G28750 and AtCg00070 and AtCg00080 and AtCg00220 and AtCg00300 and AtCg00550 and AtCg00560 and AtCg00570 and AtCg00580 and AtCg00690 and AtCg00700 | -
photosystem II | 2 H2O, water [chloroplast] + 4 H+, proton [chloroplast] + 4 Photon [chloroplast] + 2 Plastoquinone-9 [chloroplast] => O2, oxygen [chloroplast] + 4 H+, proton [thylakoidLumen] + 2 Plastoquinol-9 [chloroplast] | several | 1.10.3.9 | ATTul_0_CG10040 and ATTul_0_CG10090 and ATTul_0_CG10100 and ATTul_0_CG10590 and ATTul_0_CG10600 and ATTul_0_1G15560 and ATTul_0_1G42870 and ATTul_0_1G60580 and ATTul_0_1G71310 and ATTul_0_2G14110 and ATTul_0_2G29660 and ATTul_0_3G30210 and ATTul_0_3G45920 and ATTul_0_4G28750 and AtCg00070 and AtCg00080 and AtCg00220 and AtCg00300 and AtCg00550 and AtCg00560 and AtCg00570 and AtCg00580 and AtCg00690 and AtCg00700 | -
photosystem II | 2 H2O, water [chloroplast] + 4 H+, proton [chloroplast] + 4 Photon [chloroplast] + 2 Plastoquinone-9 [chloroplast] => O2, oxygen [chloroplast] + 4 H+, proton [thylakoidLumen] + 2 Plastoquinol-9 [chloroplast] | several | 1.10.3.9 | ATTul_0_CG10040 and ATTul_0_CG10090 and ATTul_0_CG10180 and ATTul_0_CG10500 and ATTul_0_CG10600 and ATTul_0_1G15560 and ATTul_0_1G42870 and ATTul_0_1G60580 and ATTul_0_1G71310 and ATTul_0_2G14110 and ATTul_0_2G29660 and ATTul_0_3G30210 and ATTul_0_3G45920 and ATTul_0_4G28750 and AtCg00070 and AtCg00080 and AtCg00220 and AtCg00300 and AtCg00550 and AtCg00560 and AtCg00570 and AtCg00580 and AtCg00690 and AtCg00700 | -
photosystem II | 2 H2O, water [chloroplast] + 4 H+, proton [chloroplast] + 4 Photon [chloroplast] + 2 Plastoquinone-9 [chloroplast] => O2, oxygen [chloroplast] + 4 H+, proton [thylakoidLumen] + 2 Plastoquinol-9 [chloroplast] | several | 1.10.3.9 | ATTul_0_CG10040 and ATTul_0_CG10090 and ATTul_0_CG10100 and ATTul_0_CG10500 and ATTul_0_CG10670 and ATTul_0_1G15560 and ATTul_0_1G42870 and ATTul_0_1G60580 and ATTul_0_1G71310 and ATTul_0_2G14110 and ATTul_0_2G29660 and ATTul_0_3G30210 and ATTul_0_3G45920 and ATTul_0_4G28750 and AtCg00070 and AtCg00080 and AtCg00220 and AtCg00300 and AtCg00550 and AtCg00560 and AtCg00570 and AtCg00580 and AtCg00690 and AtCg00700 | -
photosystem II | 2 H2O, water [chloroplast] + 4 H+, proton [chloroplast] + 4 Photon [chloroplast] + 2 Plastoquinone-9 [chloroplast] => O2, oxygen [chloroplast] + 4 H+, proton [thylakoidLumen] + 2 Plastoquinol-9 [chloroplast] | several | 1.10.3.9 | ATTul_0_CG10040 and ATTul_0_CG10090 and ATTul_0_CG10100 and ATTul_0_CG10500 and ATTul_0_CG10600 and ATTul_0_1G15560 and ATTul_0_1G42870 and ATTul_0_1G60580 and ATTul_0_1G71310 and ATTul_0_2G14110 and ATTul_0_2G29660 and ATTul_0_3G30210 and ATTul_0_3G45920 and ATTul_0_4G28750 and AtCg00070 and AtCg00080 and AtCg00220 and AtCg00300 and AtCg00550 and AtCg00560 and AtCg00570 and AtCg00580 and AtCg00690 and AtCg00700 | -
photosystem II | 2 H2O, water [chloroplast] + 4 H+, proton [chloroplast] + 4 Photon [chloroplast] + 2 Plastoquinone-9 [chloroplast] => O2, oxygen [chloroplast] + 4 H+, proton [thylakoidLumen] + 2 Plastoquinol-9 [chloroplast] | several | 1.10.3.9 | ATTul_0_CG10090 and ATTul_0_CG10360 and ATTul_0_CG10660 and ATTul_0_CG10670 and ATTul_0_CG10850 and ATTul_0_1G15560 and ATTul_0_1G42870 and ATTul_0_1G60580 and ATTul_0_1G71310 and ATTul_0_2G14110 and ATTul_0_2G29660 and ATTul_0_3G30210 and ATTul_0_3G45920 and ATTul_0_4G15100 and AtCg00070 and AtCg00080 and AtCg00220 and AtCg00300 and AtCg00550 and AtCg00560 and AtCg00570 and AtCg00580 and AtCg00690 and AtCg00700 | -
photosystem II | 2 H2O, water [chloroplast] + 4 H+, proton [chloroplast] + 4 Photon [chloroplast] + 2 Plastoquinone-9 [chloroplast] => O2, oxygen [chloroplast] + 4 H+, proton [thylakoidLumen] + 2 Plastoquinol-9 [chloroplast] | several | 1.10.3.9 | ATTul_0_CG10090 and ATTul_0_CG10360 and ATTul_0_CG10600 and ATTul_0_CG10660 and ATTul_0_CG10850 and ATTul_0_1G15560 and ATTul_0_1G42870 and ATTul_0_1G60580 and ATTul_0_1G71310 and ATTul_0_2G14110 and ATTul_0_2G29660 and ATTul_0_3G30210 and ATTul_0_3G45920 and ATTul_0_4G15100 and AtCg00070 and AtCg00080 and AtCg00220 and AtCg00300 and AtCg00550 and AtCg00560 and AtCg00570 and AtCg00580 and AtCg00690 and AtCg00700 | -
photosystem II | 2 H2O, water [chloroplast] + 4 H+, proton [chloroplast] + 4 Photon [chloroplast] + 2 Plastoquinone-9 [chloroplast] => O2, oxygen [chloroplast] + 4 H+, proton [thylakoidLumen] + 2 Plastoquinol-9 [chloroplast] | several | 1.10.3.9 | ATTul_0_CG10090 and ATTul_0_CG10360 and ATTul_0_CG10590 and ATTul_0_CG10670 and ATTul_0_CG10850 and ATTul_0_1G15560 and ATTul_0_1G42870 and ATTul_0_1G60580 and ATTul_0_1G71310 and ATTul_0_2G14110 and ATTul_0_2G29660 and ATTul_0_3G30210 and ATTul_0_3G45920 and ATTul_0_4G15100 and AtCg00070 and AtCg00080 and AtCg00220 and AtCg00300 and AtCg00550 and AtCg00560 and AtCg00570 and AtCg00580 and AtCg00690 and AtCg00700 | -
photosystem II | 2 H2O, water [chloroplast] + 4 H+, proton [chloroplast] + 4 Photon [chloroplast] + 2 Plastoquinone-9 [chloroplast] => O2, oxygen [chloroplast] + 4 H+, proton [thylakoidLumen] + 2 Plastoquinol-9 [chloroplast] | several | 1.10.3.9 | ATTul_0_CG10090 and ATTul_0_CG10260 and ATTul_0_CG10660 and ATTul_0_CG10670 and ATTul_0_CG10850 and ATTul_0_1G15560 and ATTul_0_1G42870 and ATTul_0_1G60580 and ATTul_0_1G71310 and ATTul_0_2G14110 and ATTul_0_2G29660 and ATTul_0_3G30210 and ATTul_0_3G45920 and ATTul_0_4G15100 and AtCg00070 and AtCg00080 and AtCg00220 and AtCg00300 and AtCg00550 and AtCg00560 and AtCg00570 and AtCg00580 and AtCg00690 and AtCg00700 | -
photosystem II | 2 H2O, water [chloroplast] + 4 H+, proton [chloroplast] + 4 Photon [chloroplast] + 2 Plastoquinone-9 [chloroplast] => O2, oxygen [chloroplast] + 4 H+, proton [thylakoidLumen] + 2 Plastoquinol-9 [chloroplast] | several | 1.10.3.9 | ATTul_0_CG10040 and ATTul_0_CG10090 and ATTul_0_CG10260 and ATTul_0_CG10590 and ATTul_0_CG10600 and ATTul_0_1G42870 and ATTul_0_1G60580 and ATTul_0_1G71310 and ATTul_0_2G14110 and ATTul_0_2G29660 and ATTul_0_2G29840 and ATTul_0_3G30210 and ATTul_0_4G28750 and ATTul_0_5G64820 and AtCg00070 and AtCg00080 and AtCg00220 and AtCg00300 and AtCg00550 and AtCg00560 and AtCg00570 and AtCg00580 and AtCg00690 and AtCg00700 | -
photosystem II | 2 H2O, water [chloroplast] + 4 H+, proton [chloroplast] + 4 Photon [chloroplast] + 2 Plastoquinone-9 [chloroplast] => O2, oxygen [chloroplast] + 4 H+, proton [thylakoidLumen] + 2 Plastoquinol-9 [chloroplast] | several | 1.10.3.9 | ATTul_0_CG10090 and ATTul_0_CG10360 and ATTul_0_CG10590 and ATTul_0_CG10600 and ATTul_0_CG10850 and ATTul_0_1G15560 and ATTul_0_1G42870 and ATTul_0_1G60580 and ATTul_0_1G71310 and ATTul_0_2G14110 and ATTul_0_2G29660 and ATTul_0_3G30210 and ATTul_0_3G45920 and ATTul_0_4G15100 and AtCg00070 and AtCg00080 and AtCg00220 and AtCg00300 and AtCg00550 and AtCg00560 and AtCg00570 and AtCg00580 and AtCg00690 and AtCg00700 | -